One subsystem of Path2Models BMID000000141483, a genome-scale metabolic model of Streptococcus pyogenes serotype M12 (strain MGAS2096): 5 reactions and 9 genes.
The model assigns no subsystems; reactions are grouped by the KEGG pathway of their KEGG reaction, so a group may be only a fragment of its pathway. Arrows are two-way because the pipeline did not curate directions.

- H(+) + ADP + phosphate + UDP-N-acetylmuramoyl-L-alanyl-D-glutamate(4-) ⇌ UDP-N-acetylmuramoyl-L-alaninate(3-) + ATP + D-glutamate in the intracellular. UDP-N-acetylmuramoyl-L-alanine:D-glutamate ligase(ADP-forming) (EC 6.3.2.9), encoded by MGAS2096_Spy1272 or MetaCyc_GH2N_1328_MONOMER.
- L-glutamate ⇌ D-glutamate in the intracellular. glutamate racemase (EC 5.1.1.3), encoded by MGAS2096_Spy0320 or MetaCyc_GH2N_372_MONOMER.
- H(+) + UDP-N-acetylmuramoyl-L-alaninate(3-) + ADP + phosphate ⇌ ATP + L-alanine zwitterion + UDP-N-acetyl-alpha-D-muramate in the intracellular. UDP-N-acetylmuramate:L-alanine ligase (ADP-forming) (EC 6.3.2.8), encoded by MGAS2096_Spy0308 or MetaCyc_GH2N_360_MONOMER.
- H2O + L-glutamine zwitterion ⇌ NH4(+) + L-glutamate in the intracellular. L-Glutamine amidohydrolase (EC 1.4.1.13, 1.4.7.1, 3.5.1.2, 3.5.1.38, 4.3.3.6, 6.3.5.4, 6.3.5.5), encoded by MGAS2096_Spy1622 or MetaCyc_GH2N_762_MONOMER or MetaCyc_GH2N_764_MONOMER.
- H2O + NAD(+) + L-glutamate ⇌ H(+) + NADH(2-) + NH4(+) + 2-oxoglutarate in the intracellular. L-glutamate:NAD+ oxidoreductase (deaminating) (EC 1.4.1.2, 1.4.1.3, 1.4.1.4), no gene assigned.

Subsystem: D-Glutamine and D-glutamate metabolism